reduced_model_S42 (LewisLabUCSD/iCHO3K): METHIONINE AND CYSTEINE METABOLISM
Organism: an organism or community that the file does not name
21 reactions and 25 genes.

1. 3-sulfino-alanine transaminase (irreversible) (3SALATAi), EC 2.6.1.1
   2-oxoglutarate + 3-sulfino-l-alanine => l-glutamate(1-) + 3-sulfinopyruvate  (cytosol)
   Genes: Got1

2. 3-sulfinopyruvate hydrolase (spotaneous reaction) (3SPYRSP), EC 3.13.1
   h2o + 3-sulfinopyruvate => H+ + pyruvate + sulfite  (cytosol)

3. sulfite oxidase (SULFOX), EC 1.8.2.1
   h2o [cytosol] + sulfite [cytosol] + 2 ferricytochrome c [mitochondrion] => 2 H+ [cytosol] + 2 ferrocytochrome c [mitochondrion] + sulfate [cytosol]
   Genes: Suox

4. cysteine transaminase (CYSTA), EC 2.6.1.1, 2.6.1.3
   2-oxoglutarate + l-cysteine <=> l-glutamate(1-) + mercaptopyruvate  (cytosol)
   Genes: Got1

5. L-Cysteate:2-oxoglutarate aminotransferase (LCYSTAT), EC 2.6.1.1
   2-oxoglutarate + l-cysteate <=> l-glutamate(1-) + 3-sulfopyruvate  (cytosol)
   Genes: Got1

6. L-sulfolactate dehydrogenase (NAD+) (SLDx), EC 1.1.1.310
   NAD+ + (s)-3-sulfonatolactate(2-) <=> H+ + NADH + 3-sulfopyruvate  (cytosol)
   Genes: Mdh1 or Mdh1b

7. 3-mercaptopyruvate sulfurtransferase (MCPST), EC 2.8.1.2
   mercaptopyruvate + hydrogen cyanide => H+ + pyruvate + thiocyanate  (cytosol)
   Genes: Mpst

8. 3-sulfino-alanine transaminase (irreversible), mitochondrial (3SALATAim), EC 2.6.1.1
   2-oxoglutarate + 3-sulfino-l-alanine => l-glutamate(1-) + 3-sulfinopyruvate  (mitochondrion)
   Genes: Got2

9. 3-sulfinopyruvate hydrolase (spotaneous reaction), mitochondrial (3SPYRSPm), EC 3.13.1
   h2o + 3-sulfinopyruvate => pyruvate + H+ + sulfite  (mitochondrion)

10. 3-Mercaptopyruvate:Cyanide Sulfurtransferase (MERCSULFTm)
   sulfite + 3-mercaptopyruvate => pyruvate + thiosulfate  (mitochondrion)
   Genes: Mpst or Tst

11. Sulfite:oxygen oxidoreductase Sulfur metabolism EC:1.8.3.1 (r0142)
   h2o + o2 + sulfite => hydrogen peroxide + sulfate  (mitochondrion)
   Genes: Suox

12. cysteine transaminase (mitochondrial) (CYSTAm), EC 2.6.1.1, 2.6.1.3
   2-oxoglutarate + l-cysteine <=> l-glutamate(1-) + 3-mercaptopyruvate  (mitochondrion)
   Genes: Got2

13. DNA (cytosine-5-)-methyltransferase, nucleus (DNAMTn), EC 2.1.1.37
   s-adenosyl-l-methionine + DNA => s-adenosyl-l-homocysteine + dna 5-methylcytosine + H+  (nucleus)
   Genes: Dnmt1 or Trdmt1 or LOC100751727 or Dnmt3a

14. GAUGE-R07364
   o2 + 1,2-dihydroxy-5-(methylthio)pent-1-en-3-one <=> formate + 4-methylthio-2-oxobutanoate  (cytosol)
   Genes: LOC100754671 or Adi1

15. NADPH:CoA-glutathione oxidoreductase EC:1.8.1.9 (r0027), EC 1.8.1.10
   NADP+ + 2 l-cysteine <=> H+ + NADPH + l-cystine  (cytosol)
   Genes: Txnrd1 or Txnrd2

16. L-sulfolactate transport (cytosol to extracellular) (SLDt)
   (s)-3-sulfonatolactate(2-) [cytosol] => (s)-3-sulfonatolactate(2-) [extracellular space]

17. Putrescine:oxygen oxidoreductase (deaminating) (r0281), EC 1.4.3.10, 1.4.3.22, 1.4.3.6
   putrescine + o2 + h2o => hydrogen peroxide + ammonium + 4-aminobutanal  (extracellular space)
   Genes: LOC100771382 or LOC100763954

18. adenosylhomocysteinase (AHC)
   h2o + s-adenosyl-l-homocysteine <=> l-homocysteine + adenosine  (cytosol)
   Genes: Ahcy or Ahcyl1 or Ahcyl2

19. methionine synthase (METS), EC 2.1.1.13
   l-homocysteine + 5-methyltetrahydrofolate => H+ + l-methionine + 5,6,7,8-tetrahydrofolate  (cytosol)
   Genes: Mtr

20. methionine adenosyltransferase (METAT), EC 2.5.1.6
   atp c10h12n5o13p3 + h2o + l-methionine => diphosphate + s-adenosyl-l-methionine + phosphate  (cytosol)
   Genes: Mat1a or (Mat2b and Mat2a)

21. S-Adenosyl-L-Methionine:DNA (Cytosine-5-)-Methyltransferase (HMR_4072)
   s-adenosyl-l-methionine + DNA => H+ + s-adenosyl-l-homocysteine + dna 5-methylcytosine  (cytosol)
   Genes: LOC100751727 or Dnmt3a or Dnmt1 or Dnmt3l